One subsystem of Path2Models BMID000000140851, a genome-scale metabolic model of Bacillus amyloliquefaciens (strain FZB42): 30 reactions and 45 genes.
The model assigns no subsystems; reactions are grouped by the KEGG pathway of their KEGG reaction, so a group may be only a fragment of its pathway. Arrows are two-way because the pipeline did not curate directions.

- H2O + D-glyceraldehyde 3-phosphate + L-tryptophan zwitterion <-> L-serine + (1S,2R)-1-C-(indol-3-yl)glycerol 3-phosphate(2-) in the intracellular. L-serine hydro-lyase [adding 1-C-(indol-3-yl)glycerol 3-phosphate; L-tryptophan and glyceraldehyde-3-phosphate-forming] (EC 4.2.1.20), encoded by trpA or trpB or MetaCyc_GCM4_2078_MONOMER.
- indole + D-glyceraldehyde 3-phosphate <-> (1S,2R)-1-C-(indol-3-yl)glycerol 3-phosphate(2-) in the intracellular. (1S,2R)-1-C-(indol-3-yl)glycerol 3-phosphate D-glyceraldehyde-3-phosphate-lyase (EC 4.1.2.8, 4.2.1.20), encoded by trpA or MetaCyc_GCM4_2078_MONOMER.
- H(+) + 1-(2-carboxylatophenylamino)-1-deoxy-D-ribulose 5-phosphate(3-) <-> CO(2) + H2O + (1S,2R)-1-C-(indol-3-yl)glycerol 3-phosphate(2-) in the intracellular. 1-(2-Carboxyphenylamino)-1-deoxy-D-ribulose-5-phosphate carboxy-lyase(cyclizing) (EC 4.1.1.48), encoded by trpC or MetaCyc_GCM4_2080_MONOMER.
- H(+) + prephenate <-> CO(2) + H2O + keto-phenylpyruvate in the intracellular. prephenate hydro-lyase (decarboxylating; phenylpyruvate-forming) (EC 1.3.1.12, 4.2.1.51, 4.2.1.91), encoded by pheA or MetaCyc_GCM4_2493_MONOMER.
- H(+) + L-arogenate(1-) <-> CO(2) + H2O + L-phenylalanine in the intracellular. L-arogenate hydro-lyase (decarboxylating; L-phenylalanine-forming) (EC 4.2.1.51, 4.2.1.91), encoded by pheA.
- prephenate + NAD(+) <-> NADH(2-) + CO(2) + 3-(4-hydroxyphenyl)pyruvate in the intracellular. Prephenate:NAD+ oxidoreductase(decarboxylating) (EC 1.3.1.12, 1.3.1.43, 1.3.1.52), encoded by RBAM_RS10490 or MetaCyc_GCM4_2075_MONOMER.
- 2-oxoglutarate + L-tyrosine zwitterion <-> 3-(4-hydroxyphenyl)pyruvate + L-glutamate in the intracellular. L-tyrosine:2-oxoglutarate aminotransferase (EC 2.6.1.1, 2.6.1.5, 2.6.1.57, 2.6.1.9), encoded by RBAM_RS04955 or RBAM_RS10365 or hisC.
- CO(2) + 3-(4-hydroxyphenyl)pyruvate + NADPH <-> NADP(+) + prephenate in the intracellular. Prephenate:NADP+ oxidoreductase(decarboxylating) (EC 1.3.1.13, 1.3.1.43), encoded by RBAM_RS10490.
- H(+) + NADPH + 3-Dehydroshikimate <-> NADP(+) + shikimate in the intracellular. Shikimate:NADP+ 3-oxidoreductase (EC 1.1.1.25, 1.1.1.282), encoded by RBAM_RS04080 or RBAM_RS04085 or aroE or MetaCyc_GCM4_805_MONOMER or MetaCyc_GCM4_804_MONOMER or MetaCyc_GCM4_2394_MONOMER.
- H(+) + 3-phosphoshikimate + ADP <-> ATP + shikimate in the intracellular. ATP:shikimate 3-phosphotransferase (EC 2.7.1.71), encoded by RBAM_RS01715 or MetaCyc_GCM4_339_MONOMER.
- 3-Dehydroshikimate + pyrroloquinoline quinol(3-) <-> pyrroloquinoline quinone + shikimate in the intracellular. Shikimate:pyrroloquinoline-quinone 3-oxidoreductase (EC 1.1.5.8, 1.1.99.25), encoded by RBAM_RS04080 or RBAM_RS04085 or aroE.
- H(+) + NADH(2-) + 3-Dehydroshikimate <-> shikimate + NAD(+) in the intracellular. shikimate:NAD+ 3-oxidoreductase (EC 1.1.1.-, 1.1.1.25, 1.1.1.282), encoded by RBAM_RS04080 or RBAM_RS04085 or aroE.
- H2O + NAD(+) + L-phenylalanine <-> H(+) + NADH(2-) + NH4(+) + keto-phenylpyruvate in the intracellular. L-phenylalanine:NAD+ oxidoreductase (deaminating) (EC 1.4.1.20, 1.4.1.9), encoded by RBAM_RS04955 or RBAM_RS10365 or hisC.
- H(+) + anthranilate + H2O + pyruvate <-> NH4(+) + chorismate(2-) in the intracellular. chorismate pyruvate-lyase (amino-accepting; anthranilate-forming) (EC 4.1.3.27), encoded by trpE.
- chorismate(2-) + phosphate <-> 5-O-(1-carboxylatovinyl)-3-phosphonatoshikimate in the intracellular. 5-O-(1-Carboxyvinyl)-3-phosphoshikimate phosphate-lyase (chorismate-forming) (EC 4.2.3.5), encoded by aroC or MetaCyc_GCM4_2085_MONOMER.
- 3-phosphoshikimate + phosphoenolpyruvate <-> 5-O-(1-carboxylatovinyl)-3-phosphonatoshikimate + phosphate in the intracellular. Phosphoenolpyruvate:3-phosphoshikimate 5-O-(1-carboxyvinyl)-transferase (EC 2.5.1.19), encoded by aroA or MetaCyc_GCM4_2074_MONOMER.
- H(+) + anthranilate + pyruvate + L-glutamate <-> chorismate(2-) + L-glutamine zwitterion in the intracellular. Chorismate pyruvate-lyase (amino-accepting) (EC 4.1.3.27), encoded by trpE or MetaCyc_GCM4_2082_MONOMER.
- chorismate(2-) <-> prephenate in the intracellular. Chorismate pyruvatemutase (EC 5.4.99.5), encoded by aroH or thrR or RBAM_RS13600 or MetaCyc_GCM4_2685_MONOMER or MetaCyc_GCM4_2083_MONOMER or MetaCyc_GCM4_2494_MONOMER.
- H2O + dioxygen + L-phenylalanine <-> NH4(+) + keto-phenylpyruvate + hydrogen peroxide in the intracellular. L-Phenylalanine:oxygen oxidoreductase (deaminating) (EC 1.4.3.2), encoded by RBAM_RS04955 or RBAM_RS10365 or hisC.
- H(+) + H2O + dioxygen + L-tyrosine zwitterion <-> H(+) + NH4(+) + 3-(4-hydroxyphenyl)pyruvate + hydrogen peroxide in the intracellular. L-Tyrosine:oxygen oxidoreductase (deaminating) (EC 1.4.3.2), encoded by RBAM_RS04955 or RBAM_RS10365 or hisC.
- pyruvate + L-tyrosine zwitterion <-> 3-(4-hydroxyphenyl)pyruvate + L-alanine zwitterion in the intracellular. L-tyrosine:pyruvate aminotransferase (EC 2.6.1.58), encoded by RBAM_RS04955 or RBAM_RS10365 or hisC.
- pyruvate + L-phenylalanine <-> keto-phenylpyruvate + L-alanine zwitterion in the intracellular. L-phenylalanine:pyruvate aminotransferase (EC 2.6.1.58), encoded by RBAM_RS04955 or RBAM_RS10365 or hisC.
- 2-oxoglutarate + L-phenylalanine <-> keto-phenylpyruvate + L-glutamate in the intracellular. L-Phenylalanine:2-oxoglutarate aminotransferase (EC 2.6.1.1, 2.6.1.24, 2.6.1.42, 2.6.1.5, 2.6.1.57, 2.6.1.58, 2.6.1.60, 2.6.1.7, 2.6.1.9), encoded by hisC or RBAM_RS04955 or RBAM_RS10365 or MetaCyc_GCM4_978_MONOMER or MetaCyc_GCM4_1334_MONOMER or MetaCyc_GCM4_2050_MONOMER.
- H2O + L-tryptophan zwitterion <-> indole + L-serine in the intracellular. L-serine hydro-lyase (adding indole; L-tryptophan-forming) (EC 4.2.1.122, 4.2.1.20), encoded by trpB or trpA or MetaCyc_GCM4_2078_MONOMER.
- H2O + D-erythrose 4-phosphate(2-) + phosphoenolpyruvate <-> 7-phospho-2-dehydro-3-deoxy-D-arabino-heptonate + phosphate in the intracellular. Phosphoenolpyruvate:D-erythrose-4-phosphate C-(1-carboxyvinyl)transferase (phosphate hydrolysing, 2-carboxy-2-oxoethyl-forming) (EC 2.5.1.54, 4.1.2.15), encoded by RBAM_RS13600 or MetaCyc_GCM4_2685_MONOMER.
- (-)-3-dehydroquinate + phosphate <-> 7-phospho-2-dehydro-3-deoxy-D-arabino-heptonate in the intracellular. 2-Dehydro-3-deoxy-D-arabino-heptonate 7-phosphate phosphate-lyase (cyclyzing) (EC 4.2.3.4, 4.6.1.3), encoded by aroB or MetaCyc_GCM4_2084_MONOMER.
- anthranilate + 5-phosphoribosyl diphosphate <-> diphosphate(3-) + N-(5-phosphonato-beta-D-ribosyl)anthranilate in the intracellular. N-(5-Phospho-D-ribosyl)anthranilate:pyrophosphate phosphoribosyl-transferase (EC 2.4.2.18), encoded by trpD or MetaCyc_GCM4_2081_MONOMER.
- N-(5-phosphonato-beta-D-ribosyl)anthranilate <-> 1-(2-carboxylatophenylamino)-1-deoxy-D-ribulose 5-phosphate(3-) in the intracellular. N-(5-Phospho-beta-D-ribosyl)anthranilate ketol-isomerase (EC 5.3.1.24), encoded by RBAM_RS10510 or MetaCyc_GCM4_2079_MONOMER.
- H2O + 3-Dehydroshikimate <-> (-)-3-dehydroquinate in the intracellular. 3-Dehydroquinate hydro-lyase (EC 4.2.1.10), encoded by aroD or MetaCyc_GCM4_806_MONOMER or MetaCyc_GCM4_2077_MONOMER.
- 3-Dehydroshikimate <-> H2O + 3,4-dihydroxybenzoate in the intracellular. 3-dehydroshikimate hydro-lyase (EC 4.2.1.118), encoded by RBAM_RS01705.

Subsystem: Phenylalanine, tyrosine and tryptophan biosynthesis